One subsystem of AGORA2 Bacteroides salyersiae ERR1022329, a genome-scale metabolic model of Bacteroides salyersiae ERR1022329, version 2.01: 29 reactions and 17 genes.

1. glucosamine-1-phosphate N-acetyltransferase, EC 2.3.1.157
   Acetyl-CoA + D-Glucosamine 1-phosphate → N-Acetyl-D-glucosamine 1-phosphate + CoA + H+  (cytosol)

2. glutamine synthetase (uaaAgld), EC 6.3.1.2
   ATP + Ammonium + Undecaprenyl-diphospho-N-acetylmuramoyl-(N-acetylglucosamine)-L-alanyl-D-glutamyl-L-lysyl-D-alanyl-D-alanine → ADP + H+ + phosphate + Undecaprenyl-diphospho-N-acetylmuramoyl-(N-acetylglucosamine)-L-alanyl-D-glutaminyl-L-lysyl-D-alanyl-D-alanine  (cytosol)
   Genes: ERR1022329.contigs.RAST.CDS.4271

3. phosphoglucosamine mutase, EC 5.4.2.10
   D-Glucosamine 1-phosphate ⇌ D-Glucosamine 6-phosphate  (cytosol)
   Genes: ERR1022329.contigs.RAST.CDS.2391 or ERR1022329.contigs.RAST.CDS.3638

4. DTDP-4-Dehydrorhamnose 3, 5-Epimerase, EC 5.1.3.13
   dTDP-4-dehydro-6-deoxy-alpha-D-glucose(2-) → dTDP-4-dehydro-6-deoxy-L-mannose(2-)  (cytosol)
   Genes: ERR1022329.contigs.RAST.CDS.4199

5. myristoyl-lipoteichoic acid synthesis (n=24), linked, N-acetylglucosamine substituted, EC 2.7.8.-
   Myristoyllipoteichoic acid (n=24), linked, unsubstituted + 24 UDP-N-acetyl-alpha-D-glucosamine(2-) ⇌ 24 H+ + Myristoyllipoteichoic acid (n=24), linked, N-acetyl-D-glucosamine + 24 UDP  (cytosol)
   Genes: ERR1022329.contigs.RAST.CDS.1464 or ERR1022329.contigs.RAST.CDS.3597

6. palmitoyl-lipoteichoic acid synthesis (n=24), linked, N-acetylglucosamine substituted, EC 2.7.8.-
   Palmitoyllipoteichoic acid (n=24), linked, unsubstituted + 24 UDP-N-acetyl-alpha-D-glucosamine(2-) ⇌ 24 H+ + Palmitoyllipoteichoic acid (n=24), linked, N-acetyl-D-glucosamine + 24 UDP  (cytosol)
   Genes: ERR1022329.contigs.RAST.CDS.1464 or ERR1022329.contigs.RAST.CDS.3597

7. stearoyl-lipoteichoic acid synthesis (n=24), linked, N-acetylglucosamine substituted, EC 2.7.8.-
   Stearoyllipoteichoic acid (n=24), linked, unsubstituted + 24 UDP-N-acetyl-alpha-D-glucosamine(2-) ⇌ 24 H+ + Stearoyllipoteichoic acid (n=24), linked, N-acetyl-D-glucosamine + 24 UDP  (cytosol)
   Genes: ERR1022329.contigs.RAST.CDS.1464 or ERR1022329.contigs.RAST.CDS.3597

8. anteisopentadecanoyl-lipoteichoic acid synthesis (n=24), linked, N-acetylglucosamine substituted, EC 2.7.8.-
   Anteisopentadecanoyllipoteichoic acid (n=24), linked, unsubstituted + 24 UDP-N-acetyl-alpha-D-glucosamine(2-) ⇌ Anteisopentadecanoyllipoteichoic acid (n=24), linked, N-acetyl-D-glucosamine + 24 H+ + 24 UDP  (cytosol)
   Genes: ERR1022329.contigs.RAST.CDS.1464 or ERR1022329.contigs.RAST.CDS.3597

9. anteisoheptadecanoyl-lipoteichoic acid synthesis (n=24), linked, N-acetylglucosamine substituted, EC 2.7.8.-
   Anteisoheptadecanoyllipoteichoic acid (n=24), linked, unsubstituted + 24 UDP-N-acetyl-alpha-D-glucosamine(2-) ⇌ Anteisoheptadecanoyllipoteichoic acid (n=24), linked, N-acetyl-D-glucosamine + 24 H+ + 24 UDP  (cytosol)
   Genes: ERR1022329.contigs.RAST.CDS.1464 or ERR1022329.contigs.RAST.CDS.3597

10. isotetradecanoyl-lipoteichoic acid synthesis (n=24), linked, N-acetylglucosamine substituted, EC 2.7.8.-
   Isotetradecanoyllipoteichoic acid (n=24), linked, unsubstituted + 24 UDP-N-acetyl-alpha-D-glucosamine(2-) ⇌ 24 H+ + Isotetradecanoyllipoteichoic acid (n=24), linked, N-acetyl-D-glucosamine + 24 UDP  (cytosol)
   Genes: ERR1022329.contigs.RAST.CDS.1464 or ERR1022329.contigs.RAST.CDS.3597

11. isopentadecanoyl-lipoteichoic acid synthesis (n=24), linked, N-acetylglucosamine substituted, EC 2.7.8.-
   Isopentadecanoyllipoteichoic acid (n=24), linked, unsubstituted + 24 UDP-N-acetyl-alpha-D-glucosamine(2-) ⇌ 24 H+ + Isopentadecanoyllipoteichoic acid (n=24), linked, N-acetyl-D-glucosamine + 24 UDP  (cytosol)
   Genes: ERR1022329.contigs.RAST.CDS.1464 or ERR1022329.contigs.RAST.CDS.3597

12. isohexadecanoyl-lipoteichoic acid synthesis (n=24), linked, N-acetylglucosamine substituted, EC 2.7.8.-
   Isohexadecanoyllipoteichoic acid (n=24), linked, unsubstituted + 24 UDP-N-acetyl-alpha-D-glucosamine(2-) ⇌ 24 H+ + Isohexadecanoyllipoteichoic acid (n=24), linked, N-acetyl-D-glucosamine + 24 UDP  (cytosol)
   Genes: ERR1022329.contigs.RAST.CDS.3597 or ERR1022329.contigs.RAST.CDS.1464

13. isoheptadecanoyl-lipoteichoic acid synthesis (n=24), linked, N-acetylglucosamine substituted, EC 2.7.8.-
   Isoheptadecanoyllipoteichoic acid (n=24), linked, unsubstituted + 24 UDP-N-acetyl-alpha-D-glucosamine(2-) ⇌ 24 H+ + Isoheptadecanoyllipoteichoic acid (n=24), linked, N-acetyl-D-glucosamine + 24 UDP  (cytosol)
   Genes: ERR1022329.contigs.RAST.CDS.3597 or ERR1022329.contigs.RAST.CDS.1464

14. teichuronic acid n=45 unlinked GalNAc-GlcA repeated
   45 UDP-N-acetyl-D-galactosamine(2-) + 45 UDP-D-glucuronate ⇌ 45 H+ + teichuronic acid (GlcA + GalNac, 45 repeating unit) + 45 UDP + 45 UMP  (cytosol)
   Genes: unknown genes and ERR1022329.contigs.RAST.CDS.1371 and unknown genes

15. UDP-N-acetylenolpyruvoylglucosamine reductase, EC 1.1.1.158
   H+ + NADPH + UDP-N-acetyl-3-O-(1-carboxyvinyl)-D-glucosamine → NADP+ + UDP-N-acetylmuramate  (cytosol)
   Genes: ERR1022329.contigs.RAST.CDS.2877

16. UDP-N-acetylmuramoyl-L-alanine synthetase, EC 6.3.2.8
   L-alanine + ATP + UDP-N-acetylmuramate → ADP + H+ + phosphate + UDP-N-acetylmuramoyl-L-alanine  (cytosol)
   Genes: ERR1022329.contigs.RAST.CDS.3351

17. UDP-N-acetylmuramoyl-L-alanyl-D-glutamate synthetase, EC 6.3.2.9
   ATP + D-Glutamate + UDP-N-acetylmuramoyl-L-alanine → ADP + H+ + phosphate + UDP-N-acetylmuramoyl-L-alanyl-D-glutamate  (cytosol)
   Genes: ERR1022329.contigs.RAST.CDS.3354

18. UDP-N-acetylmuramoyl-L-alanyl-D-glutamyl-meso-2,6-diaminopimelate synthetase, EC 6.3.2.13
   meso-2,6-Diaminoheptanedioate + ATP + UDP-N-acetylmuramoyl-L-alanyl-D-glutamate → ADP + H+ + phosphate + UDP-N-acetylmuramoyl-L-alanyl-D-gamma-glutamyl-meso-2,6-diaminopimelate  (cytosol)
   Genes: ERR1022329.contigs.RAST.CDS.3356

19. UDP-N-acetylmuramoyl-L-alanyl-D-glutamyl-meso-2,6-diaminopimeloyl-D-alanyl-D-alanine synthetase, EC 6.3.2.15
   D-Alanyl-D-alanine + ATP + UDP-N-acetylmuramoyl-L-alanyl-D-gamma-glutamyl-meso-2,6-diaminopimelate → ADP + H+ + phosphate + UDP-N-acetylmuramoyl-L-alanyl-D-glutamyl-meso-2,6-diaminopimeloyl-D-alanyl-D-alanine  (cytosol)

20. phospho-N-acetylmuramoyl-pentapeptide-transferase (meso-2,6-diaminopimelate), EC 2.7.8.13
   Undecaprenyl phosphate + UDP-N-acetylmuramoyl-L-alanyl-D-glutamyl-meso-2,6-diaminopimeloyl-D-alanyl-D-alanine → Undecaprenyl-diphospho-N-acetylmuramoyl-L-alanyl-D-glutamyl-meso-2,6-diaminopimeloyl-D-alanyl-D-alanine + UMP  (cytosol)
   Genes: ERR1022329.contigs.RAST.CDS.3355

21. UDP-N-acetylglucosamine-N-acetylmuramyl-(pentapeptide)pyrophosphoryl-undecaprenol N-acetylglucosamine transferase, EC 2.4.1.227
   UDP-N-acetyl-alpha-D-glucosamine(2-) + Undecaprenyl-diphospho-N-acetylmuramoyl-L-alanyl-D-glutamyl-meso-2,6-diaminopimeloyl-D-alanyl-D-alanine → H+ + Undecaprenyl-diphospho-N-acetylmuramoyl-(N-acetylglucosamine)-L-ala-D-glu-meso-2,6-diaminopimeloyl-D-ala-D-ala + UDP  (cytosol)
   Genes: ERR1022329.contigs.RAST.CDS.3352

22. glutamine synthetase (uaagmda), EC 6.3.1.2
   ATP + Ammonium + Undecaprenyl-diphospho-N-acetylmuramoyl-(N-acetylglucosamine)-L-ala-D-glu-meso-2,6-diaminopimeloyl-D-ala-D-ala → ADP + H+ + phosphate + Undecaprenyl-diphospho-N-acetylmuramoyl-(N-acetylglucosamine)-L-alanyl-D-glutaminyl-meso-2,6-diaminopimeloyl-D-alanyl-D-alanine  (cytosol)
   Genes: ERR1022329.contigs.RAST.CDS.4271

23. Peptidoglycan subunit synthesis
   Peptidoglycan polymer (n-1 subunits) + H+ + Undecaprenyl-diphospho-N-acetylmuramoyl-(N-acetylglucosamine)-L-ala-D-glu-meso-2,6-diaminopimeloyl-D-ala-D-ala → Peptidoglycan polymer (n subunits) + CO2 + Undecaprenyl diphosphate  (cytosol)
   Genes: ERR1022329.contigs.RAST.CDS.975

24. undecaprenyl-diphosphatase, EC 3.6.1.27
   H2O + Undecaprenyl diphosphate → H+ + phosphate + Undecaprenyl phosphate  (cytosol)
   Genes: ERR1022329.contigs.RAST.CDS.2376

25. UDP-N-acetylglucosamine:undecaprenylphosphate N-acetylglucosamine -1-phosphate transferase, EC 2.7.8.33
   UDP-N-acetyl-alpha-D-glucosamine(2-) + Undecaprenyl phosphate → UMP + Undecaprenyl diphospho N-acetyl-glucosamine  (cytosol)
   Genes: ERR1022329.contigs.RAST.CDS.1464 or ERR1022329.contigs.RAST.CDS.3597

26. phospho-N-acetylmuramoyl-pentapeptide-transferase (gamma-glutamate), EC 2.7.8.13
   UDP-N-acetylmuramoyl-L-alanyl-gamma-D-glutamyl-L-lysyl-D-alanyl-D-alanine + Undecaprenyl phosphate → Undecaprenyl-diphospho-N-acetylmuramoyl-L-alanyl-gamma-D-glutamyl-L-lysyl-D-alanyl-D-alanine + UMP  (cytosol)
   Genes: ERR1022329.contigs.RAST.CDS.3355

27. UDP-N-acetylglucosamine-N-acetylmuramyl-(pentapeptide)pyrophosphoryl-undecaprenol N-acetylglucosamine transferase, EC 2.4.1.227
   Undecaprenyl-diphospho-N-acetylmuramoyl-L-alanyl-gamma-D-glutamyl-L-lysyl-D-alanyl-D-alanine + UDP-N-acetyl-alpha-D-glucosamine(2-) → H+ + Undecaprenyl-diphospho-N-acetylmuramoyl-(N-acetylglucosamine)-L-alanyl-gamma-D-glutamyl-L-lysyl-D-alanyl-D-alanine + UDP  (cytosol)
   Genes: ERR1022329.contigs.RAST.CDS.3352

28. glutamine synthetase (uaaGgla), EC 6.3.1.2
   ATP + Ammonium + Undecaprenyl-diphospho-N-acetylmuramoyl-(N-acetylglucosamine)-L-alanyl-gamma-D-glutamyl-L-lysyl-D-alanyl-D-alanine → ADP + H+ + phosphate + Undecaprenyl-diphospho-N-acetylmuramoyl-(N-acetylglucosamine)-L-alanyl-D-isoglutaminyl-L-lysyl-D-alanyl-D-alanine  (cytosol)
   Genes: ERR1022329.contigs.RAST.CDS.4271

29. Undecaprenyl diphosphate synthase, EC 2.5.1.31
   Farnesyl diphosphate + 8 Isopentenyl diphosphate → 8 Diphosphate + Undecaprenyl diphosphate  (cytosol)
   Genes: ERR1022329.contigs.RAST.CDS.2335 or ERR1022329.contigs.RAST.CDS.767

Subsystem: Cell wall biosynthesis